Pathway: Polycyclic aromatic hydrocarbon degradation - Azotobacter vinelandii CA6
KEGG pathway avd00624
Organism: Azotobacter vinelandii CA6 (Prokaryotes > Bacteria > other Gammaproteobacteria > Azotobacter)
The steps and any description are KEGG's general ones. This genome's genes are matched to them by orthology.
Class: Metabolism > Xenobiotics biodegradation and metabolism

Reactions
* 3,4-Dihydroxybenzoate => 3-Carboxy-cis,cis-muconate. 3,4-Dihydroxybenzoate + Oxygen <=> 3-Carboxy-cis,cis-muconate (R01631, EC 1.13.11.3). Catalysed by protocatechuate 3,4-dioxygenase, alpha subunit: pcaG (AvCA6_38250); protocatechuate 3,4-dioxygenase, beta subunit: pcaH (AvCA6_38260).
* 3,4-Dihydroxybenzoate => 4-Carboxy-2-hydroxymuconate semialdehyde. 3,4-Dihydroxybenzoate + Oxygen <=> 4-Carboxy-2-hydroxymuconate semialdehyde (R01632, EC 1.13.11.8). Catalysed by protocatechuate 4,5-dioxygenase, beta chain: AvCA6_42210.
